One subsystem of Gut microbiome atlas model msp_0955, a genome-scale metabolic model of [Firmicutes] bacterium CAG:345 (metagenomic species pangenome msp_0955): 7 reactions.
The model file names no subsystems; reactions are grouped by the subsystem or pathway that their identifiers have in BiGG, VMH, KEGG or MetaCyc, so a group may be only a fragment of its pathway.

1. 5,10-methylenetetrahydrofolate:NADP+ oxidoreductase, EC 1.5.1.5
   NADP + 5-10-Methylenetetrahydrofolate ⇌ NADPH + 5-10-Methenyltetrahydrofolate  (cytosol)

2. 5,10-Methenyltetrahydrofolate 5-hydrolase(decyclizing), EC 3.5.4.9, 6.3.4.3
   H2O + 5-10-Methenyltetrahydrofolate ⇌ H+ + 10-Formyltetrahydrofolate  (cytosol)

3. 10-Formyltetrahydrofolate:L-methionyl-tRNA N-formyltransferase, EC 2.1.2.9
   10-Formyltetrahydrofolate + L-Methionyl-tRNA → H+ + Tetrahydrofolate + N-Formylmethionyl-tRNA  (cytosol)

4. Formate:tetrahydrofolate ligase (ADP-forming), EC 3.5.4.9, 6.3.4.3
   ATP + Formate + Tetrahydrofolate → ADP + Phosphate + 10-Formyltetrahydrofolate  (cytosol)

5. 5,6,7,8-Tetrahydrofolate:NAD+ oxidoreductase, EC 1.5.1.3
   2 NAD + Tetrahydrofolate ⇌ 2 NADH + 2 H+ + Folate  (cytosol)

6. rxn03005, EC 2.1.2.2
   H2O + 5-10-Methenyltetrahydrofolate + GAR → 2 H+ + Tetrahydrofolate + N-Formyl-GAR  (cytosol)

7. 5-methyltetrahydrofolate:ferredoxin oxidoreductase, EC 1.5.7.1
   2 H+ + 5-10-Methylenetetrahydrofolate + 2 Reducedferredoxin → 5-Methyltetrahydrofolate + 2 Oxidizedferredoxin  (cytosol)

Subsystem: One carbon pool by folate